assimilatory sulfate reduction II in an organism or community that the file does not name
Subsystem of Andres (Talon-Jost/SynCom), a genome-scale metabolic model of an organism or community that the file does not name. It holds 4 reactions and 5 genes.

- ATP + Sulfate <-> PPi + APS in the cytosol. ATP:sulfate adenylyltransferase (EC 2.7.7.4), encoded by gnl_DSMZ_unitig_0_quiver_consensus_1080951_1081856 and gnl_DSMZ_unitig_0_quiver_consensus_1082359_1084254.
- 2 GSH + APS -> H+ + Oxidized glutathione + AMP + Sulfite in the cytosol. AMP,sulfite:glutathione-disulfide oxidoreductase (adenosine-5'-phosphosulfate-forming) (EC 1.8.4.9), encoded by gnl_DSMZ_unitig_0_quiver_consensus_2019171_2018392.
- 6 H+ + Sulfite + 6 Reducedferredoxin -> 3 H2O + H2S + 6 Oxidizedferredoxin in the cytosol. sulphite reductase (EC 1.8.7.1), encoded by gnl_DSMZ_unitig_0_quiver_consensus_3784273_3782627 or gnl_DSMZ_unitig_0_quiver_consensus_4215009_4216658.
- ATP + Selenate -> PPi + H+ + Adenylylselenate in the cytosol. ATP:selenate adenylyltransferase (EC 2.7.7.4), encoded by gnl_DSMZ_unitig_0_quiver_consensus_1080951_1081856 and gnl_DSMZ_unitig_0_quiver_consensus_1082359_1084254.

Genes: gnl_DSMZ_unitig_0_quiver_consensus_1080951_1081856, gnl_DSMZ_unitig_0_quiver_consensus_1082359_1084254, gnl_DSMZ_unitig_0_quiver_consensus_2019171_2018392, gnl_DSMZ_unitig_0_quiver_consensus_3784273_3782627, gnl_DSMZ_unitig_0_quiver_consensus_4215009_4216658